Fatty Acid Metabolism in an organism or community that the file does not name
Subsystem of SRR9205933.asm1 (Gibbons-Lab/2021_microbiome_course_data), a genome-scale metabolic model of an organism or community that the file does not name. It holds 55 reactions and 12 genes.
The model file names no subsystems; reactions are grouped by the subsystem or pathway that their identifiers have in BiGG, VMH, KEGG or MetaCyc, so a group may be only a fragment of its pathway.

1. 3 hydroxyacyl CoA dehydratase  3 hydroxynonanoyl CoA
   H2O + Nona 2 enoyl CoA ⇌ 3 Hydroxynonanoyl CoA  (cytosol)
   Genes: k141_49_9

2. 3 hydroxyacyl CoA dehydrogenase  3 oxononaryl CoA
   3 Hydroxynonanoyl CoA + NAD+ → 3 Oxononanoyl CoA + H+ + NADH  (cytosol)
   Genes: k141_16_24

3. 3 hydroxyacyl CoA dehydratase  3 hydroxy 6 acetylthiohexanoyl CoA
   6 acetylthiohex 2 enoyl CoA + H2O ⇌ 3 Hydroxy 6 acetylthiohexanoyl CoA  (cytosol)
   Genes: k141_49_9

4. 3 hydroxyacyl CoA dehydrogenase  3 oxo 6acetylthiohexanoyl CoA
   3 Hydroxy 6 acetylthiohexanoyl CoA + NAD+ → 3 Oxo 6 acetylthiohexanoyl CoA + H+ + NADH  (cytosol)
   Genes: k141_16_24

5. 3 hydroxyacyl CoA dehydratase  3 hydroxy  11Z  octadecenyl CoA
   3 hydroxy 11Z octadecenyl CoA ⇌ H2O + Trans cis octadeca 2 11 dienoyl CoA  (cytosol)
   Genes: k141_49_9

6. Acyl CoA dehydrogenase  vaccenyl CoA
   FAD + Vaccenyl coenzyme A ⇌ FADH2 + Trans cis octadeca 2 11 dienoyl CoA  (cytosol)

7. 3 hydroxyacyl CoA dehydratase  3 hydroxy  7Z  tetradecenyl CoA
   S 3 hydroxy 7Z tetradecenyl CoA ⇌ H2O + Trans cis tetradeca 2 7 dienoyl CoA  (cytosol)
   Genes: k141_49_9

8. 3 hydroxyacyl CoA dehydratase  3 hydroxy  5Z  dodedecenyl CoA
   S 3 hydroxy 5Z dodedecenyl CoA ⇌ Trans cis dodedeca 2 5 dienoyl CoA + H2O  (cytosol)
   Genes: k141_49_9

9. 3 hydroxyacyl CoA dehydratase  3 hydroxy  5Z  tetradecenyl CoA
   3-hydroxy-(5Z)-dodecenoyl-CoA ⇌ H2O + Trans cis tetradeca 2 5 dienoyl CoA  (cytosol)
   Genes: k141_49_9

10. 3 hydroxyacyl CoA dehydratase  3 hydroxy  5Z 8Z  tetradec dienyl CoA
   S 3 hydroxy 5Z 8Z tetradecedienyl CoA ⇌ H2O + Trans cis cis tetradec 2 5 8 trienoyl CoA  (cytosol)
   Genes: k141_49_9

11. 3 hydroxyacyl CoA dehydratase  3 hydroxy  6Z  dodedecenyl CoA
   S 3 hydroxy 6Z dodedecenyl CoA ⇌ Trans cis dodedec 2 6 dienoyl CoA + H2O  (cytosol)
   Genes: k141_49_9

12. 3 hydroxyacyl CoA dehydratase  3 hydroxy  4Z  decenyl CoA
   3 Hydroxy 4Z decenoyl CoA ⇌ 2 trans 4 cis decadienoyl CoA + H2O  (cytosol)
   Genes: k141_49_9

13. Linoleoyl-CoA hydrolase (18:2(9Z,12Z)), EC 3.1.2.2
   H2O + Linoleic coenzyme A → CoA + H+ + Linoleic acid (all cis C18:2) n-6  (cytosol)

14. Fatty acid  CoA ligase  tetradecenoate, EC 6.2.1.3
   ATP + CoA + Tetradecenoate (n-C14:1) → AMP + Diphosphate + Tetradecenoyl-CoA (n-C14:1CoA)  (cytosol)
   Genes: k141_12_175 or k141_17_34 or k141_33_79 or k141_48_249 or k141_69_7

15. Fatty acid CoA ligase  octadecenoate transport via vectoral Co A coupling
   ATP [cytosol] + CoA [cytosol] + H+ [periplasm] + Vaccenic acid [periplasm] → AMP [cytosol] + H+ [cytosol] + Diphosphate [cytosol] + Vaccenyl coenzyme A [cytosol]
   Genes: k141_48_249 or k141_5_96

16. Palmitoyl Coenzyme A Hydrolase
   H2O + Vaccenyl coenzyme A → CoA + H+ + Vaccenic acid  (cytosol)

17. Fatty acid  CoA ligase  hexanoate
   ATP + CoA + Hexanoate (n-C6:0) → AMP + Hexanoyl-CoA (n-C6:0CoA) + Diphosphate  (cytosol)
   Genes: k141_48_249

18. Fatty acid  CoA ligase  heptanoate transport via vectoral Co A coupling
   ATP [cytosol] + CoA [cytosol] + H+ [periplasm] + Heptanoate [periplasm] → AMP [cytosol] + H+ [cytosol] + Heptanoyl-COA [cytosol] + Diphosphate [cytosol]
   Genes: k141_48_249 or k141_5_96

19. Acyl CoA dehydrogenase  heptanoyl CoA
   FAD + Heptanoyl-COA + 2 H+ ⇌ FADH2 + Hep 2 enoyl CoA  (cytosol)

20. 3 hydroxyacyl CoA dehydratase  3 hydroxyheptanoyl CoA
   H2O + Hep 2 enoyl CoA ⇌ 3 Hydroxyheptanoyl CoA  (cytosol)
   Genes: k141_49_9

21. 3 hydroxyacyl CoA dehydrogenase   3 oxoheptaryl CoA
   3 Hydroxyheptanoyl CoA + NAD+ → 3 oxoheptanoyl CoA + H+ + NADH  (cytosol)
   Genes: k141_16_24

22. Acetyl CoA C acyltransferase  3 oxoheptaryl CoA
   3 oxoheptanoyl CoA + CoA → Acetyl-CoA + Pentanoyl-CoA  (cytosol)

23. Fatty acid synthase  n C80   lumped reaction, EC 2.3.1.85
   Acetyl-CoA + 8 H+ + 3 Malonyl CoA + 6 NADPH → 3 CO2 + 4 CoA + 2 H2O + 6 NADP+ + Octanoate (n-C8:0)  (cytosol)
   Genes: k141_13_231

24. Fatty acid synthase  n C100, EC 2.3.1.85
   3 H+ + Malonyl CoA + 2 NADPH + Octanoate (n-C8:0) → CO2 + CoA + Decanoate (n-C10:0) + H2O + 2 NADP+  (cytosol)
   Genes: k141_13_231

25. Fatty acid synthase  n C120, EC 2.3.1.85
   Decanoate (n-C10:0) + 3 H+ + Malonyl CoA + 2 NADPH → CO2 + CoA + Dodecanoate (n-C12:0) + H2O + 2 NADP+  (cytosol)
   Genes: k141_13_231

26. Fatty acid synthase  n C140, EC 2.3.1.85
   Dodecanoate (n-C12:0) + 3 H+ + Malonyl CoA + 2 NADPH → CO2 + CoA + H2O + 2 NADP+ + Tetradecanoate (n-C14:0)  (cytosol)
   Genes: k141_13_231 or k141_6_123

27. Fatty acid synthase  n C160, EC 2.3.1.85
   3 H+ + Malonyl CoA + 2 NADPH + Tetradecanoate (n-C14:0) → CO2 + CoA + H2O + Hexadecanoate (n-C16:0) + 2 NADP+  (cytosol)
   Genes: k141_13_231

28. Fatty acid synthase  n C180, EC 2.3.1.85
   3 H+ + Hexadecanoate (n-C16:0) + Malonyl CoA + 2 NADPH → CO2 + CoA + H2O + 2 NADP+ + Octadecanoate (n-C18:0)  (cytosol)
   Genes: k141_13_231

29. Fatty acid synthase  n C181
   4 H+ + Hexadecanoate (n-C16:0) + Malonyl CoA + 3 NADPH + O2 → CO2 + CoA + 3 H2O + 3 NADP+ + Octadecenoate (n-C18:1)  (cytosol)
   Genes: k141_13_231

30. Fatty acid synthase  n C161
   4 H+ + Malonyl CoA + 3 NADPH + O2 + Tetradecanoate (n-C14:0) → CO2 + CoA + 3 H2O + Hexadecenoate (n-C16:1) + 3 NADP+  (cytosol)
   Genes: k141_13_231

31. Long-Chain-Fatty-Acid Coenzyme A Ligase
   ATP + CoA + Dodecanoate (n-C12:0) → AMP + Dodecanoyl-CoA (n-C12:0CoA) + Diphosphate  (cytosol)
   Genes: k141_12_175 or k141_17_34 or k141_48_249 or k141_69_7

32. Fatty acid CoA thioesterase  pentanoate
   H2O + Pentanoyl-CoA → CoA + H+ + Pentanoate  (cytosol)

33. Fatty acid  CoA ligase  pentanoate
   ATP + CoA + Pentanoate → AMP + Diphosphate + Pentanoyl-CoA  (cytosol)
   Genes: k141_48_249

34. Fatty acid CoA thioesterase  heptanoate
   H2O + Heptanoyl-COA → CoA + H+ + Heptanoate  (cytosol)

35. Acyl-CoA synthetase (7:0)
   ATP + CoA + Heptanoate → AMP + Heptanoyl-COA + Diphosphate  (cytosol)
   Genes: k141_17_34 or k141_48_249

36. Fatty acid  CoA ligase  Phenyl pentanoate transport via vectoral Co A coupling
   ATP [cytosol] + CoA [cytosol] + H+ [periplasm] + 5 phenylvaleric acid [periplasm] → AMP [cytosol] + H+ [cytosol] + Diphosphate [cytosol] + Phenyl Pentanoyl CoA Phe C50CoA [cytosol]
   Genes: k141_48_249 or k141_5_96

37. Acyl CoA dehydrogenase  Phenylpentanoyl CoA
   FAD + Phenyl Pentanoyl CoA Phe C50CoA + 2 H+ ⇌ FADH2 + Phenyl pent 2 enoyl CoA  (cytosol)

38. Fatty acid  CoA ligase  Phenyl hexanoate transport via vectoral Co A coupling
   ATP [cytosol] + CoA [cytosol] + H+ [periplasm] + 6 Phenylhexanoic acid [periplasm] → AMP [cytosol] + H+ [cytosol] + Phenyl Hexanoyl CoA Phe C160CoA [cytosol] + Diphosphate [cytosol]
   Genes: k141_48_249 or k141_5_96

39. Acyl CoA dehydrogenase  Phenylhexanoyl CoA
   FAD + Phenyl Hexanoyl CoA Phe C160CoA + 2 H+ ⇌ FADH2 + Phenyl hexa 2 enoyl CoA  (cytosol)

40. Fatty acid  CoA ligase  Phenyl heptanoate transport via vectoral Co A coupling
   ATP [cytosol] + CoA [cytosol] + H+ [periplasm] + 7 Phenylheptanoic acid [periplasm] → AMP [cytosol] + H+ [cytosol] + Phenyl Heptanoyl CoA Phe C70CoA [cytosol] + Diphosphate [cytosol]
   Genes: k141_48_249 or k141_5_96

41. Acyl CoA dehydrogenase  Phenylheptanoyl CoA
   FAD + Phenyl Heptanoyl CoA Phe C70CoA + 2 H+ ⇌ FADH2 + Phenyl hepta 2 enoyl CoA  (cytosol)

42. Fatty acid  CoA ligase  Phenyl octanoate transport via vectoral Co A coupling
   ATP [cytosol] + CoA [cytosol] + H+ [periplasm] + 8 Phenyloctanoic acid [periplasm] → AMP [cytosol] + H+ [cytosol] + Phenyl Octanoyl CoA Phe C80CoA [cytosol] + Diphosphate [cytosol]
   Genes: k141_48_249 or k141_5_96

43. Acyl CoA dehydrogenase  Phenyloctanoyl CoA
   FAD + Phenyl Octanoyl CoA Phe C80CoA + 2 H+ ⇌ FADH2 + Phenyl octa 2 enoyl CoA  (cytosol)

44. 3 hydroxyacyl CoA dehydrogenase  3 oxo  11Z  octadecenyl CoA
   3 hydroxy 11Z octadecenyl CoA + NAD+ → 3 oxo 11Z octadecenyl CoA + H+ + NADH  (cytosol)
   Genes: k141_16_24

45. Acetyl CoA C acyltransferase  cis hexadec 9 enoyl CoA
   3 oxo 11Z octadecenyl CoA + CoA → Acetyl-CoA + Hexadecenoyl-CoA (n-C16:1CoA)  (cytosol)

46. 3 hydroxyacyl CoA dehydrogenase  3 oxo  7Z  tetradecenyl CoA
   S 3 hydroxy 7Z tetradecenyl CoA + NAD+ → 3 oxo 7Z tetradecenyl CoA + H+ + NADH  (cytosol)
   Genes: k141_16_24

47. 3 hydroxyacyl CoA dehydrogenase  3 oxo  5Z  dodedecenyl CoA
   S 3 hydroxy 5Z dodedecenyl CoA + NAD+ → 3 oxo 5Z dodedecenyl CoA + H+ + NADH  (cytosol)
   Genes: k141_16_24

48. 3 hydroxyacyl CoA dehydrogenase  3 oxo  5Z  tetradecenyl CoA
   3-hydroxy-(5Z)-dodecenoyl-CoA + NAD+ → 3 oxo 5Z tetradecenyl CoA + H+ + NADH  (cytosol)
   Genes: k141_16_24

49. 3 hydroxyacyl CoA dehydrogenase  3 oxo  5Z 8Z  tetradec dienyl CoA
   S 3 hydroxy 5Z 8Z tetradecedienyl CoA + NAD+ → 3 oxo 5Z 8Z tetradec dienyl CoA + H+ + NADH  (cytosol)
   Genes: k141_16_24

50. 3 hydroxyacyl CoA dehydrogenase  3 oxo  6Z  dodedecenyl CoA
   S 3 hydroxy 6Z dodedecenyl CoA + NAD+ → 3 oxo 6Z dodedecenyl CoA + H+ + NADH  (cytosol)
   Genes: k141_16_24

51. 3 hydroxyacyl CoA dehydrogenase  3 oxo  4Z  decenyl CoA
   3 Hydroxy 4Z decenoyl CoA + NAD+ → 3 oxo 4Z decenoyl CoA + H+ + NADH  (cytosol)
   Genes: k141_16_24

52. Malonyl-CoA Decarboxylase cytoplasmic, EC 4.1.1.9
   H+ + Malonyl CoA → Acetyl-CoA + CO2  (cytosol)
   Genes: k141_69_162 and k141_9_21

53. PLIPA1E180, EC 3.1.1.32
   H2O + Phosphatidylethanolamine (dioctadecanoyl, n-C18:0) → 2-Acyl-sn-glycero-3-phosphoethanolamine (n-C18:0) + H+ + Octadecanoate (n-C18:0)  (cytosol)

54. Fatty acid CoA thioesterase  nonanoate
   H2O + Nonanoyl CoA → CoA + H+ + Nonanoate  (cytosol)

55. Fatty acid  CoA ligase  nonanoic acid
   ATP + CoA + Nonanoate → AMP + Nonanoyl CoA + Diphosphate  (cytosol)
   Genes: k141_48_249

Genes: k141_49_9, k141_12_175, k141_17_34, k141_33_79, k141_48_249, k141_69_7, k141_5_96, k141_13_231, k141_6_123, k141_16_24, k141_69_162, k141_9_21